One subsystem of Faecimonas_intestinavium_corn_gapFilled_adapted (ParkinsonLab/Chicken_microbiome), a genome-scale metabolic model of an organism or community that the file does not name: 24 reactions and 2 genes.

1. 2,5-dioxopentanoate:NADP+ 5-oxidoreductase, EC 1.2.1.26
   H2O + NADP + 2,5-Dioxopentanoate ⇌ 2 H+ + NADPH + 2-Oxoglutarate  (cytosol)
   Genes: k141_595_5777_7201
   KEGG R00264; MetaNetX MNXR106443

2. Acetaldehyde:NAD+ oxidoreductase, EC 1.2.1.5
   H2O + NAD + Acetaldehyde → 2 H+ + NADH + Acetate  (cytosol)
   Genes: k141_595_5777_7201
   KEGG R00710; MetaNetX MNXR95749

3. 3-aminopropanal:NAD+ oxidoreductase, EC 1.2.1.5
   2 H+ + NADH + beta-Alanine ⇌ H2O + NAD + 3-Aminopropanal  (cytosol)
   Genes: k141_595_5777_7201
   KEGG R00904; MetaNetX MNXR95748

4. D-Glyceraldehyde:NAD+ oxidoreductase, EC 1.2.1.3, 1.1.1.70
   H2O + NAD + D-Glyceraldehyde → 2 H+ + NADH + Glycerate  (cytosol)
   Genes: k141_595_5765_7198
   KEGG R01752; MetaNetX MNXR100310

5. 4-Aminobutyraldehyde:NAD+ oxidoreductase, EC 1.2.1.3, 1.1.1.70
   H2O + NADP + 4-Aminobutanal → 2 H+ + NADPH + GABA  (cytosol)
   Genes: k141_595_5765_7198
   KEGG R01986; MetaNetX MNXR94991

6. 4-aminobutanal:NAD+ 1-oxidoreductase, EC 1.2.1.19, 1.5.1.35
   H2O + NAD + 4-Aminobutanal → 2 H+ + NADH + GABA  (cytosol)
   Genes: k141_595_5777_7201
   KEGG R02549; MetaNetX MNXR95191

7. Indole-3-acetaldehyde:NAD+ oxidoreductase, EC 1.2.1.3, 1.1.1.70
   H2O + NAD + Indoleacetaldehyde ⇌ 2 H+ + NADH + Indoleacetate  (cytosol)
   Genes: k141_595_5765_7198
   KEGG R02678; MetaNetX MNXR95744

8. 4-Hydroxyphenylacetaldehyde:NAD+ oxidoreductase, EC 1.2.1.53
   H2O + NAD + 4-Hydroxyphenylacetaldehyde ⇌ 2 H+ + NADH + 4-Hydroxyphenylacetate  (cytosol)
   Genes: k141_595_5777_7201
   MetaNetX MNXR95004

9. 2-Propyn-1-al:NAD+ oxidoreductase, EC 1.2.1.3, 1.1.1.70
   H2O + NAD + 2-Propyn-1-al ⇌ 2 H+ + NADH + Propynoate  (cytosol)
   Genes: k141_595_5765_7198
   KEGG R02940; MetaNetX MNXR107839

10. D-Glucuronolactone:NAD+ oxidoreductase, EC 1.2.1.3, 1.1.1.70
   2 H2O + NAD + Glucurone → 3 H+ + NADH + D-Glucarate  (cytosol)
   Genes: k141_595_5765_7198
   KEGG R02957; MetaNetX MNXR95753

11. 4-Trimethylammoniobutanal:NAD+ 1-oxidoreductase, EC 1.2.1.3, 1.1.1.70
   H2O + NAD + 4-Trimethylammoniobutanal ⇌ 2 H+ + NADH + gamma-butyrobetaine  (cytosol)
   Genes: k141_595_5765_7198
   KEGG R03283; MetaNetX MNXR108074

12. 3,4-Dihydroxyphenylacetaldehyde:NAD+ oxidoreductase, EC 1.2.1.5
   H2O + NAD + Protocatechuatealdehyde ⇌ 2 H+ + NADH + Homoprotocatechuate  (cytosol)
   Genes: k141_595_5777_7201
   KEGG R03300; MetaNetX MNXR94831

13. (S)-Methylmalonate semialdehyde:NAD+ oxidoreductase, EC 1.2.1.3, 1.1.1.70
   H2O + NAD + 3-Oxo-2-methylpropanoate ⇌ 2 H+ + NADH + Methylmalonate  (cytosol)
   Genes: k141_595_5765_7198

14. Imidazole acetaldehyde:NAD+ oxidoreductase, EC 1.2.1.3, 1.1.1.70
   H2O + NAD + Imidazole acetaldehyde ⇌ 2 H+ + NADH + 4-Imidazoleacetate  (cytosol)
   Genes: k141_595_5765_7198
   KEGG R04065; MetaNetX MNXR95745

15. 3alpha,7alpha-Dihydroxy-5beta-cholestan-26-al:NAD+ oxidoreductase, EC 1.2.1.3, 1.1.1.70
   H2O + NAD + 3alpha,7alpha-Dihydroxy-5beta-cholestan-26-al ⇌ 2 H+ + NADH + 3alpha,7alpha-Dihydroxy-5beta-cholestanate  (cytosol)
   Genes: k141_595_5765_7198
   KEGG R04506; MetaNetX MNXR108934

16. 3,4-Dihydroxymandelaldehyde:NAD+ oxidoreductase, EC 1.2.1.5
   H2O + NAD + 3,4-Dihydroxymandelaldehyde ⇌ 2 H+ + NADH + Dihydroxymandelic acid  (cytosol)
   Genes: k141_595_5777_7201
   KEGG R04882; MetaNetX MNXR109188

17. 3-Methoxy-4-hydroxyphenylglycolaldehyde:NAD+ oxidoreductase, EC 1.2.1.5
   H2O + NAD + 3-Methoxy-4-hydroxyphenylglycolaldehyde ⇌ 2 H+ + NADH + Vanillylmandelic acid  (cytosol)
   Genes: k141_595_5777_7201
   KEGG R04891; MetaNetX MNXR109196

18. 5-Hydroxyindoleacetaldehyde:NAD+ oxidoreductase, EC 1.2.1.3, 1.1.1.70
   H2O + NAD + 5-Hydroxyindoleacetaldehyde ⇌ 2 H+ + NADH + 5-Hydroxyindoleacetate  (cytosol)
   Genes: k141_595_5765_7198
   KEGG R04903; MetaNetX MNXR109205

19. N4-Acetylaminobutanal:NAD+ oxidoreductase, EC 1.2.1.3, 1.1.1.70
   H2O + NAD + N4-Acetylaminobutanal ⇌ 2 H+ + NADH + 4-Acetamidobutanoate  (cytosol)
   Genes: k141_595_5765_7198
   KEGG R05050; MetaNetX MNXR101805

20. Chloroacetaldehyde:NAD+ oxidoreductase, EC 1.2.1.3, 1.1.1.70
   H2O + NAD + 2-Chloroethanal ⇌ 2 H+ + NADH + Chloroacetic acid  (cytosol)
   Genes: k141_595_5765_7198
   KEGG R05286; MetaNetX MNXR109457

21. Aldehyde:NAD+ oxidoreductase, EC 1.2.1.3, 1.1.1.70
   H2O + NAD + Perillaldehyde ⇌ 2 H+ + NADH + Perillic acid  (cytosol)
   Genes: k141_595_5765_7198
   KEGG R06366; MetaNetX MNXR110183

22. 1-octanal dehydrogenase (NAD+), EC 1.2.1.3, 1.1.1.70
   H2O + NAD + octanal ⇌ 2 H+ + NADH + octanoate  (cytosol)
   Genes: k141_595_5765_7198
   MetaNetX MNXR95760

23. fatty aldehyde dehydrogenase, EC 1.2.1.3, 1.1.1.70
   H2O + NAD + 1-Octanal ⇌ 2 H+ + NADH + octanoate  (cytosol)
   Genes: k141_595_5765_7198

24. 3-Butyn-1-al:NAD+ oxidoreductase, EC 1.2.1.3, 1.1.1.70
   H2O + NAD + 3-Butyn-1-al ⇌ 2 H+ + NADH + 3-Butynoate  (cytosol)
   Genes: k141_595_5765_7198

Genes: k141_595_5777_7201, k141_595_5765_7198

Subsystem: aromatic biogenic amine degradation (bacteria)